One subsystem of SRR9274838.asm1 (Gibbons-Lab/2021_microbiome_course_data), a genome-scale metabolic model of an organism or community that the file does not name: 17 reactions and 11 genes.
The model file names no subsystems; reactions are grouped by the subsystem or pathway that their identifiers have in BiGG, VMH, KEGG or MetaCyc, so a group may be only a fragment of its pathway.

reaction | equation | compartment | EC | gene rule | PMID
Tetrahydrodipicolinate acetyltransferase | Acetyl-CoA + H2O + 2,3,4,5-Tetrahydrodipicolinate ⇌ N Acetyl L 2 amino 6 oxopimelate + CoA | cytosol | 2.3.1.-, 2.3.1.89 | - | -
Acetyl L L diaminopimelate aminotransferase | N Acetyl L 2 amino 6 oxopimelate + L-Glutamate → N6 Acetyl LL 2 6 diaminopimelate + 2-Oxoglutarate | cytosol | - | k141_234_80 | -
N6 acetyl LL 2 6 diaminoheptanedioate amidohydrolase | N6 Acetyl LL 2 6 diaminopimelate + H2O ⇌ LL-2,6-Diaminoheptanedioate + Acetate | cytosol | - | - | -
Histidinol phosphate transaminase | L-Glutamate + 3-(Imidazol-4-yl)-2-oxopropyl phosphate ⇌ 2-Oxoglutarate + L-Histidinol phosphate | cytosol | 2.6.1.9 | k141_134_23 | -
Ornithine transaminase | 2-Oxoglutarate + L Ornithine → L-Glutamate 5-semialdehyde + L-Glutamate | cytosol | 2.6.1.13 | k141_273_19 | -
Ornithine transacetylase | N2-Acetyl-L-ornithine + L-Glutamate ⇌ N-Acetyl-L-glutamate + L Ornithine | cytosol | 2.3.1.35 | - | -
Dihydroxy acid dehydratase  2 3 dihydroxy 3 methylpentanoate | (R)-2,3-Dihydroxy-3-methylpentanoate → R 2 Oxo 3 methylpentanoate + H2O | cytosol | - | k141_274_93 | -
Isoleucine dehydrogenase | H2O + L-Isoleucine + NAD+ ⇌ R 2 Oxo 3 methylpentanoate + H+ + NADH + Ammonium | cytosol | 1.4.1.20, 1.4.1.9 | - | -
Imidazole glycerol 3 phosphate synthase | L-Glutamine + 5-[(5-phospho-1-deoxyribulos-1-ylamino)methylideneamino]-1-(5-phosphoribosyl)imidazole-4-carboxamide → 5-Amino-1-(5-Phospho-D-ribosyl)imidazole-4-carboxamide + D-erythro-1-(Imidazol-4-yl)glycerol 3-phosphate + L-Glutamate + H+ | cytosol | 2.4.2.-, 4.1.3.- | k141_202_10 or (k141_202_10 and k141_202_8) | -
Imidazoleglycerol phosphate dehydratase | D-erythro-1-(Imidazol-4-yl)glycerol 3-phosphate → H2O + 3-(Imidazol-4-yl)-2-oxopropyl phosphate | cytosol | 4.2.1.19 | k141_134_24 | -
Imidazolonepropionase | 4-Imidazolone-5-propanoate + H2O → N-Formimidoyl-L-glutamate | cytosol | 3.5.2.7 | k141_97_72 | -
L methionine R oxide reductase  trdrd | L methionine R oxide + Reduced thioredoxin → H2O + L-Methionine + Oxidized thioredoxin | cytosol | - | - | -
L methionine S oxide reductase  trdrd | L Methionine S oxide + Reduced thioredoxin → H2O + L-Methionine + Oxidized thioredoxin | cytosol | 1.8.4.13, 1.8.4.14 | - | -
Phosphoribosyl AMP cyclohydrolase | H2O + 1-(5-Phosphoribosyl)-AMP → 1-(5-Phosphoribosyl)-5-[(5-phosphoribosylamino)methylideneamino]imidazole-4-carboxamide | cytosol | 3.5.4.19 | k141_202_11 | -
Sulfinoalanine decarboxylase | L-Cysteate + H+ → CO2 + Taurine | cytosol | 4.1.1.15, 4.1.1.29 | - | -
Tryptophanase  L cysteine | L-Cysteine + H2O → Hydrogen sulfide + Ammonium + Pyruvate | cytosol | 4.4.1.1, 4.4.1.28, 4.4.1.8 | k141_101_96 | -
2 keto 4 methylthiobutyrate transamination | 2-keto-4-methylthiobutyrate + L-Aspartate → L-Methionine + Oxaloacetate | cytosol | - | k141_0_49 | -

Subsystem: Amino acids and related molecules